Cysteine and methionine metabolism in [Ruminococcus] sp. Marseille-P328 & Blautia sp. 2789STDY5608844 & sp. 2789STDY5608844 (metagenomic species pangenome msp_0208)
Subsystem of Gut microbiome atlas model msp_0208, a genome-scale metabolic model of [Ruminococcus] sp. Marseille-P328 & Blautia sp. 2789STDY5608844 & sp. 2789STDY5608844 (metagenomic species pangenome msp_0208). It holds 26 reactions.
The model file names no subsystems; reactions are grouped by the subsystem or pathway that their identifiers have in BiGG, VMH, KEGG or MetaCyc, so a group may be only a fragment of its pathway.

1. serine O-acetyltransferase (rxn00423), EC 2.3.1.30
   Acetyl-CoA + L-Serine → CoA + O-Acetyl-L-serine  (cytosol)

2. O3-Acetyl-L-serine acetate-lyase (adding hydrogen sulfide) (rxn00649), EC 2.5.1.47, 2.5.1.65, 4.2.99.8
   H2S + O-Acetyl-L-serine → Acetate + H+ + L-Cysteine  (cytosol)

3. O-Acetyl-L-homoserine succinate-lyase (adding cysteine) (rxn02302), EC 2.5.1.49, 4.2.99.9
   L-Cysteine + O-Acetyl-L-homoserine ⇌ Acetate + Cystathionine  (cytosol)

4. L-Cysteine L-homocysteine-lyase (deaminating) (rxn00566), EC 4.1.99.1, 4.4.1.1, 4.4.1.8
   H2O + L-Cysteine → NH3 + Pyruvate + H2S  (cytosol)

5. L-Cystine Lysteine-lyase (deaminating) (rxn01735), EC 4.4.1.1, 4.4.1.8
   H2O + L-Cystine ⇌ NH3 + Pyruvate + Thiocysteine  (cytosol)

6. O-Acetyl-L-homoserine acetate-lyase (adding methanethiol) (rxn00952), EC 2.5.1.49, 4.2.99.8, 4.2.99.10
   H2S + O-Acetyl-L-homoserine → Acetate + H+ + Homocysteine  (cytosol)

7. 5-Methyltetrahydrofolate:L-homocysteine S-methyltransferase (rxn00693), EC 2.1.1.13, 2.1.1.14
   5-Methyltetrahydrofolate + Homocysteine → L-Methionine + Tetrahydrofolate  (cytosol)

8. ATP:L-methione S-adenosyltransferase (rxn00126), EC 2.5.1.6
   H2O + ATP + L-Methionine ⇌ Phosphate + PPi + S-Adenosyl-L-methionine  (cytosol)

9. S-Adenosyl-L-methionine:DNA (cytosine-5-)-methyltransferase (rxn06799), EC 2.1.1.37
   S-Adenosyl-L-methionine + DNA cytosine → S-Adenosyl-homocysteine + H+ + DNA 5-methylcytosine  (cytosol)

10. S-Adenosyl-L-homocysteine homocysteinylribohydrolase (rxn00143), EC 3.2.2.9
   H2O + S-Adenosyl-homocysteine ⇌ Adenine + S-Ribosylhomocysteine  (cytosol)

11. Methylthioadenosine methylthioribohydrolase (rxn01021), EC 3.2.2.16, 3.2.2.9
   H2O + 5-Methylthioadenosine ⇌ Adenine + 5-Methylthio-D-ribose  (cytosol)

12. L-Methionine methanethiol-lyase (deaminating) (rxn00456), EC 4.4.1.11
   H2O + L-Methionine ⇌ NH3 + 2-Oxobutyrate + MTTL  (cytosol)

13. 5-Methyltetrahydropteroyltri-L-glutamate:L-homocysteine (rxn03052), EC 2.1.1.14
   5-Methyltetrahydropteroyltri-L-glutamate + Homocysteine → L-Methionine + Tetrahydropteroyltri-L-glutamate  (cytosol)

14. O-Succinyl-L-homoserine succinate-lyase (adding cysteine) (rxn05957), EC 2.5.1.48, 4.2.99.9, 2.5.1.-
   H2S + O-Succinyl-L-homoserine → Succinate + H+ + Homocysteine  (cytosol)

15. L-Cysteine:2-oxoglutarate aminotransferase (rxn00647), EC 2.6.1.3, 2.6.1.1
   2-Oxoglutarate + L-Cysteine ⇌ L-Glutamate + Mercaptopyruvate  (cytosol)

16. L-Cysteate:2-oxoglutarate aminotransferase (rxn01757), EC 2.6.1.1
   2-Oxoglutarate + L-Cysteate ⇌ L-Glutamate + 3-Sulfopyruvate  (cytosol)

17. 3-Sulfino-L-alanine:2-oxoglutarate aminotransferase (rxn01906), EC 2.6.1.1
   L-Glutamate + 3-Sulfinopyruvate → 2-Oxoglutarate + 3-Sulfinoalanine  (cytosol)

18. (R)-2-hydroxyacid:NAD+ oxidoreductase (rxn04934), EC 1.1.1.272
   NADH + H+ + 3-Sulfopyruvate → NAD + (2R)-3-Sulfolactate  (cytosol)

19. 3-Mercaptolactate:NAD+ oxidoreductase (rxn02228), EC 1.1.1.27
   NADH + H+ + Mercaptopyruvate → NAD + 3-Mercaptolactate  (cytosol)

20. L-Serine hydro-lyase (deaminating) (rxn00426), EC 4.3.1.17
   L-Serine ⇌ H2O + Dehydroalanine  (cytosol)

21. Acetyl-CoA:L-homoserine O-acetyltransferase (rxn01303), EC 2.3.1.31
   Acetyl-CoA + L-Homoserine → CoA + O-Acetyl-L-homoserine  (cytosol)

22. O-Acetyl-L-homoserine acetate-lyase (adding methanethiol) (rxn06078), EC 2.5.1.49
   H2S2O3 + O-Acetyl-L-homoserine + trdrd → Acetate + Sulfite + Homocysteine + trdox  (cytosol)

23. Succinyl-CoA:L-homoserine O-succinyltransferase (rxn01304), EC 2.3.1.46
   Succinyl-CoA + L-Homoserine → CoA + O-Succinyl-L-homoserine  (cytosol)

24. O-Succinyl-L-homoserine succinate-lyase (adding cysteine) (rxn00740), EC 2.5.1.48, 4.2.99.9
   H2O + O-Succinyl-L-homoserine → NH3 + Succinate + H+ + 2-Oxobutyrate  (cytosol)

25. S-Adenosylmethioninamine:putrescine 3-aminopropyltransferase (rxn01406), EC 2.5.1.16
   Putrescine + S-Adenosylmethioninamine → H+ + 5-Methylthioadenosine + Spermidine  (cytosol)

26. S-Adenosylmethioninamine:putrescine 3-aminopropyltransferase (rxn02061), EC 2.5.1.16, 2.5.1.22
   Spermidine + S-Adenosylmethioninamine → H+ + 5-Methylthioadenosine + Spermine  (cytosol)